2676753.3 (emmamglass/bacterialvaginosis_interactions): Drug metabolism - other enzymes
Organism: Bifidobacteriaceae bacterium NR043
6 reactions and 5 genes.
The model file names no subsystems; reactions are grouped by the subsystem or pathway that their identifiers have in BiGG, VMH, KEGG or MetaCyc, so a group may be only a fragment of its pathway.
Identifiers like atm:ANT_25940 are KEGG genes, often of other species, which seem to stand in for this genome's matching genes.

1. 5-fluorouridine:phosphate alpha-D-ribosyltransferase, EC 2.4.2.3
   5-FU + Ribose 1-phosphate => 5-Fluorouridine + Phosphate  (cytosol)
   Genes: atm:ANT_25940

2. 6-Methylthiopurine 5'-Monophosphate Ribonucleotide:Diphosphate Phospho-D-Ribosyltransferase, EC 2.4.2.8
   6-Methylmercaptopurine + PRPP <=> 6-Methylthioinosine-5'-monophosphate + PPi + H+  (cytosol)
   Genes: gva:HMPREF0424_1133

3. 6-Thioinosine 5'-Monophosphate:Diphosphate Phospho-D-Ribosyltransferase, EC 2.4.2.8
   Mercaptopurine + PRPP <=> 6-Thioinosine 5'-monophosphate + PPi + H+  (cytosol)
   Genes: gva:HMPREF0424_1133

4. 6-thioinosine 5'-monophosphate:NAD+ oxidoreductase, EC 1.1.1.205
   6-Thioinosine 5'-monophosphate + H2O + NAD <=> 6-Thioxanthine 5'-monophosphate + NADH + H+  (cytosol)
   Genes: gva:HMPREF0424_1082 or gva:HMPREF0424_0814

5. 6-Thioxanthine 5'-Monophosphate:L-Glutamine Amido-Ligase (Amp-Forming), EC 6.3.5.2
   H2O + ATP + L-Glutamine + 6-Thioxanthine 5'-monophosphate <=> 6-Thioguanosine monophosphate + PPi + AMP + L-Glutamate + 3 H+  (cytosol)
   Genes: gva:HMPREF0424_0626

6. 6-Thioguanosine Monophosphate:Diphosphate Phospho-D-Ribosyltransferase, EC 2.4.2.8
   Thioguanine + PRPP <=> 6-Thioguanosine monophosphate + PPi + H+  (cytosol)
   Genes: gva:HMPREF0424_1133